Pathway: Degradation of aromatic compounds - Gordonia pseudamarae
KEGG pathway gpd01220
Organism: Gordonia pseudamarae (Prokaryotes > Bacteria > Actinomycetota > Gordonia)
Derived from the reference map by orthology, which does not show that the pathway is active here.
Class: Pathway map

Microorganisms are known to be capable of degrading diverse chemical substances including man-made chemicals in the environment that are mostly aromatic compounds. This diagram illustrates combination patterns of reaction modules for biodegradation of aromatic compounds, consisting of three main types of ring dihydroxylation modules, followed by meta- or ortho-cleavage modules, together with an optional preprocessing module for converting methyl group to carboxyl group on the aromatic ring.

Trans-cinnamate degradation, trans-cinnamate => acetyl-CoA (module M00545, partly present):
1. trans-Cinnamate => cis-3-(3-Carboxyethenyl)-3,5-cyclohexadiene-1,2-diol. trans-Cinnamate + Oxygen + NADH + H+ <=> cis-3-(3-Carboxyethenyl)-3,5-cyclohexadiene-1,2-diol + NAD+ (R06783, EC 1.14.12.19). Catalysed by 3-phenylpropionate/trans-cinnamate dioxygenase ferredoxin reductase component: GII33_19700, GII33_21840; 3-phenylpropionate/trans-cinnamate dioxygenase ferredoxin component: GII33_08505.
2. cis-3-(3-Carboxyethenyl)-3,5-cyclohexadiene-1,2-diol => trans-2,3-Dihydroxycinnamate. Reaction R06785. No gene is listed for this step.
3. From the substrate of step 1: trans-Cinnamate => trans-3-Hydroxycinnamate. Reaction R06781. No gene is listed for this step.
4. trans-3-Hydroxycinnamate => trans-2,3-Dihydroxycinnamate. trans-3-Hydroxycinnamate + Oxygen + NADH + H+ <=> trans-2,3-Dihydroxycinnamate + H2O + NAD+ (R06787, EC 1.14.13.127). Catalysed by 3-(3-hydroxy-phenyl)propionate hydroxylase: GII33_16050, GII33_16095.
5. trans-2,3-Dihydroxycinnamate => 2-Hydroxy-6-ketononatrienedioate. Reaction R06788. No gene is listed for this step.
6. 2-Hydroxy-6-ketononatrienedioate => 2-Hydroxy-2,4-pentadienoate. Reaction R06789. No gene is listed for this step.
7. 2-Hydroxy-2,4-pentadienoate => 4-Hydroxy-2-oxopentanoate. 2-Hydroxy-2,4-pentadienoate + H2O <=> 4-Hydroxy-2-oxopentanoate (R02601, EC 4.2.1.80). Catalysed by 2-keto-4-pentenoate hydratase: GII33_03270, GII33_08530, GII33_16075.
8. 4-Hydroxy-2-oxopentanoate => Acetaldehyde. Acetaldehyde + Pyruvate <=> 4-Hydroxy-2-oxopentanoate (R00750, EC 4.1.3.39). Catalysed by 4-hydroxy 2-oxovalerate aldolase: dmpG (GII33_03280), dmpG (GII33_08540), dmpG (GII33_16065), dmpG (GII33_21665).
9. Acetaldehyde => Acetyl-CoA. Acetaldehyde + CoA + NAD+ <=> Acetyl-CoA + NADH + H+ (R00228, EC 1.2.1.10). Catalysed by acetaldehyde dehydrogenase: GII33_03275, GII33_08535, GII33_16070, GII33_21670.

Catechol ortho-cleavage, catechol => 3-oxoadipate (module M00568, partly present):
1. Catechol => cis,cis-Muconate. Catechol + Oxygen <=> cis,cis-Muconate (R00817, EC 1.13.11.1). Catalysed by catechol 1,2-dioxygenase: catA (GII33_02410).
2. cis,cis-Muconate => (S)-5-Oxo-2,5-dihydrofuran-2-acetate. Reaction R06989. No gene is listed for this step.
3. (S)-5-Oxo-2,5-dihydrofuran-2-acetate <=> 2-Oxo-2,3-dihydrofuran-5-acetate (R06990, EC 5.3.3.4). Catalysed by muconolactone D-isomerase: catC (GII33_02415).
4. 2-Oxo-2,3-dihydrofuran-5-acetate => 3-Oxoadipate. 2-Oxo-2,3-dihydrofuran-5-acetate + H2O <=> 3-Oxoadipate (R02991, EC 3.1.1.24). Catalysed by 3-oxoadipate enol-lactonase: pcaD (GII33_02390).

Further reactions:
  2-Hydroxymuconate <=> gamma-Oxalocrotonate (R03966, EC 5.3.2.6). Catalysed by 4-oxalocrotonate tautomerase: GII33_13080.
  2-Hydroxy-5-methyl-cis,cis-muconate <=> 2-Oxo-5-methyl-cis-muconate (R05389, EC 5.3.2.6). Catalysed by 4-oxalocrotonate tautomerase: GII33_13080.
  4-Methylbenzyl alcohol => p-Tolualdehyde. 4-Methylbenzyl alcohol + NAD+ <=> p-Tolualdehyde + NADH + H+ (R05282, EC 1.1.1.90). Catalysed by aryl-alcohol dehydrogenase: GII33_19490.
  2-Methylbenzyl alcohol => 2-Methylbenzaldehyde. 2-Methylbenzyl alcohol + NAD+ <=> 2-Methylbenzaldehyde + NADH + H+ (R05348, EC 1.1.1.90). Catalysed by aryl-alcohol dehydrogenase: GII33_19490.
  3-Methylbenzyl alcohol => 3-Methylbenzaldehyde. 3-Methylbenzyl alcohol + NAD+ <=> 3-Methylbenzaldehyde + NADH + H+ (R05347, EC 1.1.1.90). Catalysed by aryl-alcohol dehydrogenase: GII33_19490.
  p-Cumate => cis-2,3-Dihydroxy-2,3-dihydro-p-cumate. p-Cumate + Oxygen + NADH + H+ <=> cis-2,3-Dihydroxy-2,3-dihydro-p-cumate + NAD+ (R05247, EC 1.14.12.25). Catalysed by p-cumate 2,3-dioxygenase subunit alpha: GII33_08510; p-cumate 2,3-dioxygenase subunit beta: GII33_08525.
  Benzyl alcohol => Benzaldehyde. Benzyl alcohol + NAD+ <=> Benzaldehyde + NADH + H+ (R01763, EC 1.1.1.90). Catalysed by aryl-alcohol dehydrogenase: GII33_19490.
  2-Hydroxycyclohexane-1-carbonyl-CoA => 2-Oxocyclohexane-1-carbonyl-CoA. 2-Hydroxycyclohexane-1-carbonyl-CoA + NAD+ <=> 2-Oxocyclohexane-1-carbonyl-CoA + NADH + H+ (R05582, EC 1.1.1.-). Catalysed by 2-hydroxycyclohexanecarboxyl-CoA dehydrogenase: GII33_04605, GII33_04685, GII33_11195, GII33_15135, GII33_19355.
  4-Methylcatechol => 3-Methyl-cis,cis-hexadienedioate. 4-Methylcatechol + Oxygen <=> 3-Methyl-cis,cis-hexadienedioate (R05299, EC 1.13.11.1). Catalysed by catechol 1,2-dioxygenase: catA.
  2-Carboxy-2,5-dihydro-5-oxofuran-2-acetate => 2-Oxo-2,3-dihydrofuran-5-acetate. 2-Carboxy-2,5-dihydro-5-oxofuran-2-acetate <=> 2-Oxo-2,3-dihydrofuran-5-acetate + CO2 (R03470, EC 4.1.1.44). Catalysed by 4-carboxymuconolactone decarboxylase: GII33_04530, GII33_05780, GII33_05795, GII33_17775.
  4-Hydroxybenzoate => 3,4-Dihydroxybenzoate. 4-Hydroxybenzoate + Oxygen + NADPH + H+ <=> 3,4-Dihydroxybenzoate + NADP+ + H2O (R01298, EC 1.14.13.2). Catalysed by p-hydroxybenzoate 3-monooxygenase: GII33_11535.
  Cyclohexanone => epsilon-Caprolactone. Cyclohexanone + Oxygen + NADPH + H+ <=> epsilon-Caprolactone + NADP+ + H2O (R02231, EC 1.14.13.22). Catalysed by cyclohexanone monooxygenase: GII33_03015.
  3,4-Dihydroxy-9,10-secoandrosta-1,3,5(10)-triene-9,17-dione => 3-Hydroxy-5,9,17-trioxo-4,5:9,10-disecoandrosta-1(10),2-dien-4-oate. 3,4-Dihydroxy-9,10-secoandrosta-1,3,5(10)-triene-9,17-dione + Oxygen <=> 3-Hydroxy-5,9,17-trioxo-4,5:9,10-disecoandrosta-1(10),2-dien-4-oate (R04597, EC 1.13.11.25). Catalysed by 3,4-dihydroxy-9,10-secoandrosta-1,3,5(10)-triene-9,17-dione 4,5-dioxygenase: GII33_03935, GII33_21760.
  3-Hydroxy-5,9,17-trioxo-4,5:9,10-disecoandrosta-1(10),2-dien-4-oate => 3-[(3aS,4S,7aS)-7a-Methyl-1,5-dioxo-octahydro-1H-inden-4-yl]propanoate. 3-Hydroxy-5,9,17-trioxo-4,5:9,10-disecoandrosta-1(10),2-dien-4-oate + H2O <=> 3-[(3aS,4S,7aS)-7a-Methyl-1,5-dioxo-octahydro-1H-inden-4-yl]propanoate + (2Z,4Z)-2-Hydroxyhexa-2,4-dienoate (R09883, EC 3.7.1.17). Catalysed by 4,5:9,10-diseco-3-hydroxy-5,9,17-trioxoandrosta-1(10),2-diene-4-oate hydrolase: GII33_04205, GII33_08475, GII33_16055.
  3-(3-Hydroxyphenyl)propanoic acid => 3-(2,3-Dihydroxyphenyl)propanoate. 3-(3-Hydroxyphenyl)propanoic acid + Oxygen + NADH + H+ <=> 3-(2,3-Dihydroxyphenyl)propanoate + H2O + NAD+ (R06786, EC 1.14.13.127). Catalysed by 3-(3-hydroxy-phenyl)propionate hydroxylase: GII33_16050, GII33_16095.
  Phenylpropanoate => cis-3-(Carboxy-ethyl)-3,5-cyclo-hexadiene-1,2-diol. Phenylpropanoate + Oxygen + NADH + H+ <=> cis-3-(Carboxy-ethyl)-3,5-cyclo-hexadiene-1,2-diol + NAD+ (R06782, EC 1.14.12.19). Catalysed by 3-phenylpropionate/trans-cinnamate dioxygenase ferredoxin reductase component: GII33_19700, GII33_21840; 3-phenylpropionate/trans-cinnamate dioxygenase ferredoxin component: GII33_08505.
  1-Hydroxymethylnaphthalene => 1-Naphthaldehyde. 1-Hydroxymethylnaphthalene + NAD+ <=> 1-Naphthaldehyde + NADH + H+ (R06917, EC 1.1.1.1). Catalysed by S-(hydroxymethyl)glutathione dehydrogenase / alcohol dehydrogenase: GII33_02715, GII33_14065; alcohol dehydrogenase, propanol-preferring: GII33_00900.
  (2-Naphthyl)methanol => 2-Naphthaldehyde. (2-Naphthyl)methanol + NAD+ <=> 2-Naphthaldehyde + NADH + H+ (R06927, EC 1.1.1.1). Catalysed by S-(hydroxymethyl)glutathione dehydrogenase / alcohol dehydrogenase: GII33_02715, GII33_14065; alcohol dehydrogenase, propanol-preferring: GII33_00900.
